Cardiolipin Biosynthesis CL(i-12:0/a-13:0/i-19:0/i-13:0)[rac] (SMP0542269)

Organism: Bos taurus
Category: Metabolite Pathway / Metabolic
Propagated by homology from SMP0357263

Summary
Cardiolipin (CL) is an important component of the inner mitochondrial membrane where it constitutes about 20% of the total lipid composition. It is essential for the optimal function of numerous enzymes that are involved in mitochondrial energy metabolism (Wikipedia). Cardiolipin biosynthesis occurs mainly in the mitochondria, but there also exists an alternative synthesis route for CDP-diacylglycerol that takes place in the endoplasmic reticulum. This second route may supplement this pathway. All membrane-localized enzymes are coloured dark green in the image. First, dihydroxyacetone phosphate (or glycerone phosphate) from glycolysis is used by the cytosolic enzyme glycerol-3-phosphate dehydrogenase [NAD(+)] to synthesize sn-glycerol 3-phosphate. Second, the mitochondrial outer membrane enzyme glycerol-3-phosphate acyltransferase esterifies an acyl-group to the sn-1 position of sn-glycerol 3-phosphate to form 1-acyl-sn-glycerol 3-phosphate (lysophosphatidic acid or LPA). Third, the enzyme 1-acyl-sn-glycerol-3-phosphate acyltransferase converts LPA into phosphatidic acid (PA or 1,2-diacyl-sn-glycerol 3-phosphate) by esterifying an acyl-group to the sn-2 position of the glycerol backbone. PA is then transferred to the inner mitochondrial membrane to continue cardiolipin synthesis. Fourth, magnesium-dependent phosphatidate cytidylyltransferase catalyzes the conversion of PA into CDP-diacylglycerol. Fifth, CDP-diacylglycerol--glycerol-3-phosphate 3-phosphatidyltransferase synthesizes phosphatidylglycerophosphate (PGP). Sixth, phosphatidylglycerophosphatase and protein-tyrosine phosphatase dephosphorylates PGP to form phosphatidylglycerol (PG). Last, cardiolipin synthase catalyzes the synthesis of cardiolipin by transferring a phosphatidyl group from a second CDP-diacylglycerol to PG. It requires a divalent metal cation cofactor.

References
PMID 16305752, PMID 16276094, PMID 19393038